Pathway: Citrate cycle (TCA cycle) - Acidovorax sp. 1608163
KEGG pathway acio00020
Organism: Acidovorax sp. 1608163 (Prokaryotes > Bacteria > Betaproteobacteria > Acidovorax)
Derived from the reference map by orthology, which does not show that the pathway is active here.
Class: Metabolism > Carbohydrate metabolism

The citrate cycle (TCA cycle, Krebs cycle) is an important aerobic pathway for the final steps of the oxidation of carbohydrates and fatty acids. The cycle starts with acetyl-CoA, the activated form of acetate, derived from glycolysis and pyruvate oxidation for carbohydrates and from beta oxidation of fatty acids. The two-carbon acetyl group in acetyl-CoA is transferred to the four-carbon compound of oxaloacetate to form the six-carbon compound of citrate. In a series of reactions two carbons in citrate are oxidized to CO2 and the reaction pathway supplies NADH for use in the oxidative phosphorylation and other metabolic processes. The pathway also supplies important precursor metabolites including 2-oxoglutarate. At the end of the cycle the remaining four-carbon part is transformed back to oxaloacetate. According to the genome sequence data, many organisms seem to lack genes for the full cycle, but contain genes for specific segments.

Citrate cycle, first carbon oxidation, oxaloacetate => 2-oxoglutarate (module M00010, complete in this genome):
(1) Oxaloacetate + Acetyl-CoA <=> Citrate. Citrate + CoA <=> Acetyl-CoA + H2O + Oxaloacetate (R00351, EC 2.3.3.1). Catalysed by citrate synthase: EAG14_12305.
(2) Citrate <=> Isocitrate. Citrate <=> cis-Aconitate + H2O (R01325, EC 4.2.1.3). Catalysed by aconitate hydratase: EAG14_13735; aconitate hydratase 2 / 2-methylisocitrate dehydratase: acnB (EAG14_12255). Then: Isocitrate <=> cis-Aconitate + H2O (R01900, EC 4.2.1.3). Catalysed by aconitate hydratase: EAG14_13735; aconitate hydratase 2 / 2-methylisocitrate dehydratase: acnB. Alternatively: Citrate <=> Isocitrate (R01324, EC 4.2.1.3). Catalysed by aconitate hydratase: EAG14_13735; aconitate hydratase 2 / 2-methylisocitrate dehydratase: acnB.
(3) Isocitrate => 2-Oxoglutarate. Isocitrate + NADP+ <=> Oxalosuccinate + NADPH + H+ (R01899, EC 1.1.1.42). Catalysed by isocitrate dehydrogenase: EAG14_21135, EAG14_09490. Then: Oxalosuccinate <=> 2-Oxoglutarate + CO2 (R00268, EC 1.1.1.42). Catalysed by isocitrate dehydrogenase: EAG14_21135, EAG14_09490. Alternatively: Isocitrate + NADP+ <=> 2-Oxoglutarate + CO2 + NADPH + H+ (R00267, EC 1.1.1.42). Catalysed by isocitrate dehydrogenase: EAG14_21135, EAG14_09490.

Pyruvate oxidation, pyruvate => acetyl-CoA (module M00307, complete in this genome):
(1) Pyruvate + Thiamin diphosphate => 2-(alpha-Hydroxyethyl)thiamine diphosphate. Pyruvate + Thiamin diphosphate <=> 2-(alpha-Hydroxyethyl)thiamine diphosphate + CO2 (R00014, EC 1.2.4.1). Catalysed by pyruvate dehydrogenase E1 component: aceE (EAG14_10660), mdeB (EAG14_11920).
(2) 2-(alpha-Hydroxyethyl)thiamine diphosphate + Enzyme N6-(lipoyl)lysine <=> [Dihydrolipoyllysine-residue acetyltransferase] S-acetyldihydrolipoyllysine + Thiamin diphosphate (R03270, EC 1.2.4.1). Catalysed by pyruvate dehydrogenase E1 component: aceE, mdeB.
(3) [Dihydrolipoyllysine-residue acetyltransferase] S-acetyldihydrolipoyllysine <=> Acetyl-CoA + Enzyme N6-(dihydrolipoyl)lysine. Acetyl-CoA + Enzyme N6-(dihydrolipoyl)lysine <=> CoA + [Dihydrolipoyllysine-residue acetyltransferase] S-acetyldihydrolipoyllysine (R02569, EC 2.3.1.12). Catalysed by pyruvate dehydrogenase E2 component (dihydrolipoyllysine-residue acetyltransferase): aceF (EAG14_10655).
- Alternative to steps 1-3: Pyruvate => Acetyl-CoA. Pyruvate + CoA + NAD+ <=> Acetyl-CoA + CO2 + NADH + H+ (R00209, EC 1.2.1.104). Catalysed by pyruvate dehydrogenase E1 component: aceE, mdeB; dihydrolipoyl dehydrogenase: lpdA (EAG14_11230), lpdA (EAG14_10650); pyruvate dehydrogenase E2 component (dihydrolipoyllysine-residue acetyltransferase): aceF.
(4) Enzyme N6-(dihydrolipoyl)lysine <=> Enzyme N6-(lipoyl)lysine. Enzyme N6-(dihydrolipoyl)lysine + NAD+ <=> Enzyme N6-(lipoyl)lysine + NADH + H+ (R07618, EC 1.8.1.4). Catalysed by dihydrolipoyl dehydrogenase: lpdA.

Citrate cycle (TCA cycle, Krebs cycle) (module M00009, partly present):
(1) Acetyl-CoA + Oxaloacetate <=> Citrate. Reaction R00351 (EAG14_12305), as in step 1 of module M00010.
(2) Citrate <=> Isocitrate. Reaction R01325 (EAG14_13735, acnB), as in step 2 of module M00010. Then: Reaction R01900 (EAG14_13735, acnB), as in step 2 of module M00010. Alternatively: Reaction R01324 (EAG14_13735, acnB), as in step 2 of module M00010.
(3) Isocitrate => 2-Oxoglutarate. Reaction R01899 (EAG14_21135, EAG14_09490), as in step 3 of module M00010. Then: Reaction R00268 (EAG14_21135, EAG14_09490), as in step 3 of module M00010. Alternatively: Reaction R00267 (EAG14_21135, EAG14_09490), as in step 3 of module M00010.
(4) 2-Oxoglutarate + Enzyme N6-(lipoyl)lysine => [Dihydrolipoyllysine-residue succinyltransferase] S-succinyldihydrolipoyllysine. 2-Oxoglutarate + Thiamin diphosphate <=> 3-Carboxy-1-hydroxypropyl-ThPP + CO2 (R00621, EC 1.2.4.2). Catalysed by 2-oxoglutarate dehydrogenase E1 component: EAG14_11240. Then: 3-Carboxy-1-hydroxypropyl-ThPP + Enzyme N6-(lipoyl)lysine <=> [Dihydrolipoyllysine-residue succinyltransferase] S-succinyldihydrolipoyllysine + Thiamin diphosphate (R03316, EC 1.2.4.2). Catalysed by 2-oxoglutarate dehydrogenase E1 component: EAG14_11240. Alternatively: 2-Oxoglutarate + Enzyme N6-(lipoyl)lysine <=> [Dihydrolipoyllysine-residue succinyltransferase] S-succinyldihydrolipoyllysine + CO2 (R01700, EC 1.2.4.2). Catalysed by 2-oxoglutarate dehydrogenase E1 component: EAG14_11240.
(5) [Dihydrolipoyllysine-residue succinyltransferase] S-succinyldihydrolipoyllysine <=> Succinyl-CoA + Enzyme N6-(dihydrolipoyl)lysine. Succinyl-CoA + Enzyme N6-(dihydrolipoyl)lysine <=> CoA + [Dihydrolipoyllysine-residue succinyltransferase] S-succinyldihydrolipoyllysine (R02570, EC 2.3.1.61). Catalysed by 2-oxoglutarate dehydrogenase E2 component (dihydrolipoamide succinyltransferase): odhB (EAG14_11235).
(6) Enzyme N6-(dihydrolipoyl)lysine <=> Enzyme N6-(lipoyl)lysine. Reaction R07618 (lpdA), as in step 4 of module M00307.
(7) Succinyl-CoA <=> Succinate. ATP + Succinate + CoA <=> ADP + Orthophosphate + Succinyl-CoA (R00405, EC 6.2.1.5). Catalysed by succinyl-CoA synthetase alpha subunit: sucD (EAG14_22445); succinyl-CoA synthetase beta subunit: EAG14_22440. Alternatively: Succinyl-CoA + Acetate <=> Acetyl-CoA + Succinate (R10343, EC 2.8.3.18). Catalysed by succinyl-CoA:acetate CoA-transferase: EAG14_21335.
(8) Succinate <=> Fumarate. Quinone + Succinate <=> Hydroquinone + Fumarate (R02164, EC 1.3.5.1). Catalysed by succinate dehydrogenase iron-sulfur subunit: EAG14_12295; succinate dehydrogenase cytochrome b subunit: sdhC (EAG14_12280); succinate dehydrogenase membrane anchor subunit: sdhD (EAG14_12285).
(9) Fumarate <=> (S)-Malate. (S)-Malate <=> Fumarate + H2O (R01082, EC 4.2.1.2). Catalysed by fumarate hydratase, class I: EAG14_07800; fumarate hydratase, class II: fumC (EAG14_07805).
(10) (S)-Malate <=> Oxaloacetate. (S)-Malate + NAD+ <=> Oxaloacetate + NADH + H+ (R00342, EC 1.1.1.37). Catalysed by malate dehydrogenase: EAG14_12270.

Further reactions:
- Oxaloacetate => Phosphoenolpyruvate. GTP + Oxaloacetate <=> GDP + Phosphoenolpyruvate + CO2 (R00431, EC 4.1.1.32). Catalysed by phosphoenolpyruvate carboxykinase (GTP): EAG14_21175.
- Oxaloacetate => Phosphoenolpyruvate. ITP + Oxaloacetate <=> IDP + Phosphoenolpyruvate + CO2 (R00726, EC 4.1.1.32). Catalysed by phosphoenolpyruvate carboxykinase (GTP): EAG14_21175.

Compounds on the reference map, across all species:
Pyruvate; Acetyl-CoA; 2-Oxoglutarate; Oxaloacetate; Succinate; Thiamin diphosphate; Phosphoenolpyruvate; Succinyl-CoA; Fumarate; (S)-Malate; Citrate; Isocitrate; cis-Aconitate; 2-(alpha-Hydroxyethyl)thiamine diphosphate; Oxalosuccinate; 3-Carboxy-1-hydroxypropyl-ThPP; Enzyme N6-(lipoyl)lysine; Enzyme N6-(dihydrolipoyl)lysine; [Dihydrolipoyllysine-residue succinyltransferase] S-succinyldihydrolipoyllysine; [Dihydrolipoyllysine-residue acetyltransferase] S-acetyldihydrolipoyllysine

Modules complete in this genome:
- Citrate cycle, first carbon oxidation, oxaloacetate => 2-oxoglutarate (M00010)
- Gluconeogenesis, oxaloacetate => fructose-6P (M00003)
- Pyruvate oxidation, pyruvate => acetyl-CoA (M00307)

Related pathways:
- Glycolysis / Gluconeogenesis; Ascorbate and aldarate metabolism; Fatty acid biosynthesis; Fatty acid degradation; Oxidative phosphorylation; Arginine biosynthesis; Alanine, aspartate and glutamate metabolism; Valine, leucine and isoleucine degradation; Tyrosine metabolism; D-Amino acid metabolism; Glyoxylate and dicarboxylate metabolism
